Pathway: Cationic antimicrobial peptide (CAMP) resistance - Rhizobium sp. BT03
KEGG pathway rhiz01503
Organism: Rhizobium sp. BT03 (Prokaryotes > Bacteria > Alphaproteobacteria > Rhizobium)
Derived from the reference map by orthology, which does not show that the pathway is active here.
Only part of this genome's gene assignments is listed here.
Class: Human Diseases > Drug resistance: antimicrobial

[Interactions and regulation (reference wiring, genes placed by orthology)]
* Key: -> activation, -| inhibition, => induced expression, =| repressed expression, --- binding, -+- dissociation, ..> indirect effect, -/- lost interaction, ... state change.
* lpxA -> KDO2-lipid A

[Genes]
* lpxA (QMO80_000622): UDP-N-acetylglucosamine acyltransferase [K00677; EC 2.3.1.129]
* QMO80_005994: efflux RND transporter periplasmic adaptor subunit [K03585]
* QMO80_001463: DegQ family serine endoprotease [K04771; EC 3.4.21.107]
* mprF (QMO80_003398): phosphatidylglycerol lysyltransferase [K14205; EC 2.3.2.3]
